One subsystem of AGORA 1.03 Marvinbryantia formatexigens I-52, DSM 14469, a genome-scale metabolic model of Marvinbryantia formatexigens I-52, DSM 14469: 31 reactions and 19 genes.

- ATP + Cobinamide + H+ ⇌ Adenosyl cobinamide + triphosphate(5-) in the cytosol. Cobinamide adenyltransferase (EC 2.5.1.17), encoded by 478749.5.peg.64.
- Adenosyl cobinamide + ATP → Adenosyl cobinamide phosphate + ADP + H+ in the cytosol. Adenosyl cobinamide kinase (EC 2.7.1.156), encoded by 478749.5.peg.1862.
- Adenosyl cobinamide phosphate + GTP + H+ → Adenosine-GDP-cobinamide + Diphosphate in the cytosol. Adenosyl cobinamide phosphate guanyltransferase (EC 2.7.7.62), encoded by 478749.5.peg.1862.
- Adenosine-GDP-cobinamide + N1-(alpha-D-ribosyl)-5,6-dimethylbenzimidazole → Adenosylcobalamin + GMP + H+ in the cytosol. Adenosylcobalamin 5-phosphate synthase (EC 2.7.8.26), encoded by 478749.5.peg.1863.
- ATP + Cob(I)alamin + H+ ⇌ Adenosylcobalamin + triphosphate(5-) in the cytosol. cob(I)alamin adenosyltransferase (EC 2.5.1.17), encoded by 478749.5.peg.64.
- Adenosyl cobinamide + GTP → Adenosyl cobinamide phosphate + GDP + H+ in the cytosol. Adenosyl cobinamide kinase (GTP), encoded by 478749.5.peg.1862.
- 2 Cob(I)alamin + H+ + NAD+ ⇌ 2 Cob(II)alamin + NADH in the cytosol. NADH cobIIalamin oxidoreductase, encoded by 478749.5.peg.1923.
- S-Adenosyl-L-methionine + Precorrin 3B → S-Adenosyl-L-homocysteine + 3 H+ + Precorrin 4 in the cytosol. precorrin-3B C17-methyltransferase (EC 2.1.1.131), encoded by 478749.5.peg.333.
- S-Adenosyl-L-methionine + Precorrin 4 → S-Adenosyl-L-homocysteine + H+ + Precorrin 5 in the cytosol. precorrin-4 C11-methyltransferase (EC 2.1.1.133), encoded by 478749.5.peg.331.
- H+ + Precorrin 8 → Hydrogenobyrinate in the cytosol. precorrin-8X methylmutase (EC 5.4.99.61), encoded by 478749.5.peg.341.
- 2 ATP + 2 L-glutamine + H2O + Hydrogenobyrinate → 2 ADP + 2 L-glutamate(1-) + H+ + Hydrogenobyrinate a,c diamide + Diphosphate in the cytosol. Hydrogenobyrinate  <=> Hydrogenobyrinate a,c diamide, encoded by 478749.5.peg.335.
- N1-(5-Phospho-alpha-D-ribosyl)-5,6-dimethylbenzimidazole + H2O → phosphate + N1-(alpha-D-ribosyl)-5,6-dimethylbenzimidazole in the cytosol. alpha-ribazole 5-phosphate phosphatase (EC 3.1.3.73), encoded by 478749.5.peg.1865.
- H+ + L-Threonine O-3-phosphate → D-1-Aminopropan-2-ol O-phosphate + CO2 in the cytosol. threonine-phosphate decarboxylase, encoded by 478749.5.peg.337.
- adenosyl-cobyric acid + D-1-Aminopropan-2-ol O-phosphate + ATP → Adenosyl cobinamide phosphate + ADP + H+ + phosphate in the cytosol. adenosylcobinamide-phosphate synthase (EC 6.3.1.10), encoded by 478749.5.peg.336.
- 2 S-Adenosyl-L-methionine + Uroporphyrinogen III → 2 S-Adenosyl-L-homocysteine + dihydrosirohydrochlorin + H+ in the cytosol. uroporphyrinogen methyltransferase (EC 2.1.1.107), encoded by 478749.5.peg.346.
- S-Adenosyl-L-methionine + dihydrosirohydrochlorin → S-Adenosyl-L-homocysteine + H+ + Precorrin 3 A in the cytosol. precorrin-2 C20-methyltransferase (EC 2.1.1.130), encoded by 478749.5.peg.330.
- Co2+ + dihydrosirohydrochlorin → cobalt-precorrin 2 + 3 H+ in the cytosol. sirohydrochlorin cobaltochelatase (EC 4.99.1.3), encoded by 478749.5.peg.104 or 478749.5.peg.343.
- S-Adenosyl-L-methionine + cobalt-precorrin 2 → S-Adenosyl-L-homocysteine + cobalt-precorrin 3 + H+ in the cytosol. precorrin-2 C20-methyltransferase (EC 2.1.1.151), encoded by 478749.5.peg.330.
- S-Adenosyl-L-methionine + cobalt-precorrin 3 → S-Adenosyl-L-homocysteine + cobalt-precorrin 4 in the cytosol. precorrin-3B C17-methyltransferase (EC 2.1.1.131), encoded by 478749.5.peg.333.
- S-Adenosyl-L-methionine + cobalt-precorrin 4 → S-Adenosyl-L-homocysteine + cobalt-precorrin 5 + H+ in the cytosol. precorrin-4 C11-methyltransferase (EC 2.1.1.133), encoded by 478749.5.peg.331.
- S-Adenosyl-L-methionine + cobalt-precorrin 5 + H2O → acetaldehyde + S-Adenosyl-L-homocysteine + cobalt-precorrin 6 + H+ in the cytosol. precorrin-5 C1-methyltransferase (EC 2.1.1.-), encoded by 478749.5.peg.329.
- cobalt-precorrin 6 + H+ + NADPH → cobalt-dihydro-precorrin 6 + NADP+ in the cytosol. precorrin-6A reductase (EC 1.3.1.54), encoded by 478749.5.peg.329.
- 2 S-Adenosyl-L-methionine + cobalt-dihydro-precorrin 6 → 2 S-Adenosyl-L-homocysteine + CO2 + cobalt-precorrin 8 + H+ in the cytosol. precorrin-6Y C5,15-methyltransferase (decarboxylating) (EC 2.1.1.132), encoded by 478749.5.peg.334.
- cobalt-precorrin 8 ⇌ Cobyrinate in the cytosol. precorrin-8X methylmutase (EC 5.4.99.60), encoded by 478749.5.peg.341.
- 2 ATP + Cobyrinate + 2 L-glutamine + H2O → 2 ADP + Cob(II)yrinate a,c diamide + 2 L-glutamate(1-) + H+ + Diphosphate in the cytosol. Cob(II)yrinate a,c-diamide synthase (glutamine-hydrolysing), encoded by 478749.5.peg.335.
- 2 Cob(II)yrinate a,c diamide + NADH → 2 Cob(I)yrinate a,c diamide + H+ + NAD+ in the cytosol. cob(II)yrinic acid a,c-diamide reductase, encoded by 478749.5.peg.335.
- ATP + Cob(I)yrinate a,c diamide + H+ → Adenosyl cobyrinate diamide + triphosphate(5-) in the cytosol. cob(I)yrinic acid a,c-diamide adenosyltransferase (EC 2.5.1.17), encoded by 478749.5.peg.64.
- Adenosyl cobyrinate diamide + 4 ATP + 4 L-glutamine + 4 H2O → adenosyl-cobyric acid + 4 ADP + 4 L-glutamate(1-) + 4 H+ + 4 phosphate in the cytosol. adenosylcobyric acid synthase (glutamine-hydrolysing) (EC 6.3.5.10), encoded by 478749.5.peg.340.
- adenosyl-cobyric acid + 1-Aminopropan-2-ol + ATP → Adenosyl cobinamide + ADP + H+ + phosphate in the cytosol. adenosylcobinamide-phosphate synthase (EC 6.3.1.10), encoded by 478749.5.peg.336.
- dihydrosirohydrochlorin + NAD+ → H+ + NADH + sirohydrochlorin in the cytosol. sirohydrochlorin dehydrogenase (NAD) (EC 1.3.1.76), encoded by 478749.5.peg.346 or 478749.5.peg.3947.
- Co2+ + sirohydrochlorin → cobalt-precorrin 2 + H+ in the cytosol. sirohydrochlorin cobaltochelatase, irreversible, encoded by 478749.5.peg.104 or 478749.5.peg.343.

Genes: 478749.5.peg.1862, 478749.5.peg.336, 478749.5.peg.340, 478749.5.peg.1863, 478749.5.peg.64, 478749.5.peg.1923, 478749.5.peg.330, 478749.5.peg.333, 478749.5.peg.331, 478749.5.peg.329, 478749.5.peg.334, 478749.5.peg.341, 478749.5.peg.335, 478749.5.peg.1865, 478749.5.peg.104, 478749.5.peg.343, 478749.5.peg.346, 478749.5.peg.3947, 478749.5.peg.337

Subsystem: Vitamin B12 metabolism